cysteine biosynthesis I in an organism or community that the file does not name
Subsystem of Oxford Tomato Core Model (corihart/Thesis_code), a genome-scale metabolic model of an organism or community that the file does not name. It holds 8 reactions.

1. SERINE-O-ACETTRAN-RXN:Serine O-acetyltransferase, EC 2.3.1.30
   ACETYL-COA + SER → CO-A + ACETYLSERINE  (c_00)

2. ACSERLY-RXN:Cysteine synthase, EC 2.5.1.47
   ACETYLSERINE + 0.85 HS + 0.15 bHS → ACET + 0.15 H+ + CYS  (c_00)

3. SERINE-O-ACETTRAN-RXN:Serine O-acetyltransferase, EC 2.3.1.30
   SER + ACETYL-COA → CO-A + ACETYLSERINE  (p_00)

4. ACSERLY-RXN:Cysteine synthase, EC 2.5.1.47
   ACETYLSERINE + HS → CYS + ACET  (p_00)

5. SERINE-O-ACETTRAN-RXN:Serine O-acetyltransferase, EC 2.3.1.30
   ACETYL-COA + SER → CO-A + ACETYLSERINE  (c_12)

6. ACSERLY-RXN:Cysteine synthase, EC 2.5.1.47
   ACETYLSERINE + 0.85 HS + 0.15 bHS → ACET + CYS + 0.15 H+  (c_12)

7. SERINE-O-ACETTRAN-RXN:Serine O-acetyltransferase, EC 2.3.1.30
   SER + ACETYL-COA → CO-A + ACETYLSERINE  (p_12)

8. ACSERLY-RXN:Cysteine synthase, EC 2.5.1.47
   ACETYLSERINE + HS → CYS + ACET  (p_12)